P1_G3 (Mvgnu/glyclact): Aromatic Compounds Degradation, B Ketoadipate pathway
Organism: an organism or community that the file does not name
9 reactions and 4 genes.
The model file names no subsystems; reactions are grouped by the subsystem or pathway that their identifiers have in BiGG, VMH, KEGG or MetaCyc, so a group may be only a fragment of its pathway.

reaction | equation | compartment | EC | gene rule | PMID
COALCDH: Coniferyl alcohol dehydrogenase | Coniferol + Nicotinamide adenine dinucleotide => Coniferyl aldehyde + H+ + Nicotinamide adenine dinucleotide - reduced | cytosol | - | IHANNKHC_04642 | -
COALDDH: Coniferyl aldehyde dehydrogenase | Coniferyl aldehyde + H2O + Nicotinamide adenine dinucleotide => Ferulate + 2 H+ + Nicotinamide adenine dinucleotide - reduced | cytosol | 1.2.1.68 | IHANNKHC_03086 | -
DHSKDH: Dehydroshikimate dehydratase | 3-Dehydroshikimate => 3,4-Dihydroxybenzoate + H2O | cytosol | 4.2.1.118 | IHANNKHC_00897 | -
PCADYOX: Protocatechuate 3 4 dioxygenase | 3,4-Dihydroxybenzoate + O2 => Cis,cis-Butadiene-1,2,4-tricarboxylate + 2 H+ | cytosol | 1.13.11.3 | - | -
MUCCY_kt: 3 carboxy cis cis muconate cycloisomerase | Cis,cis-Butadiene-1,2,4-tricarboxylate + H+ => 4-Carboxymuconolactone | cytosol | 5.5.1.2 | - | -
OXOAEL: 3-oxoadipate enol-lactone hydrolase | 5-Oxo-4,5-dihydrofuran-2-acetate + H2O => 3-Oxoadipate + H+ | cytosol | 3.1.1.24 | IHANNKHC_00079 | -
3OADPCOAT: 3-oxoadipate CoA-transferase | 3-Oxoadipate + Succinyl-CoA => 3-Oxoadipyl-CoA + Succinate | cytosol | 2.8.3.6 | - | -
VNDH: VanillinNAD oxidoreductase | H2O + Nicotinamide adenine dinucleotide + Vanillin => 2 H+ + Nicotinamide adenine dinucleotide - reduced + Vanillate | cytosol | 1.2.1.67 | - | -
VNTDM: Vanillateoxygen oxidoreductase  demethylating | H+ + Nicotinamide adenine dinucleotide - reduced + O2 + Vanillate => 3,4-Dihydroxybenzoate + Formaldehyde + H2O + Nicotinamide adenine dinucleotide | cytosol | 1.14.13.82 | - | -